Glutamate metabolism in an organism or community that the file does not name
Subsystem of SRR9275425.asm1 (Gibbons-Lab/2021_microbiome_course_data), a genome-scale metabolic model of an organism or community that the file does not name. It holds 7 reactions and 13 genes.
The model file names no subsystems; reactions are grouped by the subsystem or pathway that their identifiers have in BiGG, VMH, KEGG or MetaCyc, so a group may be only a fragment of its pathway.

1. UDP N acetylglucosamine diphosphorylase (UDPACGLP), EC 2.7.7.23
   N-Acetyl-D-glucosamine 1-phosphate + H+ + UTP <=> Diphosphate + UDP-N-acetyl-D-galactosamine  (cytosol)
   Genes: k141_32_11

2. Glutamine synthetase (GLNS), EC 6.3.1.2
   ATP + L-Glutamate + Ammonium => ADP + L-Glutamine + H+ + Phosphate  (cytosol)
   Genes: k141_21_11 or k141_36_76

3. Glutaminase (GLUN), EC 1.4.1.13, 1.4.7.1, 3.5.1.2, 3.5.1.38, 4.3.3.6, 6.3.4.2, 6.3.5.2, 6.3.5.4, 6.3.5.5
   L-Glutamine + H2O => L-Glutamate + Ammonium  (cytosol)
   Genes: k141_34_4 or k141_38_22 or k141_8_35 or k141_8_36 or (k141_36_7 and k141_36_8)

4. Glutamate dehydrogenase  NAD (GLUDxi), EC 1.4.1.2, 1.4.1.3, 1.4.1.4
   L-Glutamate + H2O + NAD+ <=> 2-Oxoglutarate + H+ + NADH + Ammonium  (cytosol)
   Genes: k141_64_19

5. Glutamate dehydrogenase (NADP) (GLUDy), EC 1.4.1.13, 1.4.1.3, 1.4.1.4
   L-Glutamate + H2O + NADP+ <=> 2-Oxoglutarate + H+ + NADPH + Ammonium  (cytosol)
   Genes: k141_64_19 or (k141_38_23 and k141_44_14)

6. Glutamate synthase  NADH2 (GLUSx), EC 1.4.1.14
   2-Oxoglutarate + L-Glutamine + H+ + NADH => 2 L-Glutamate + NAD+  (cytosol)
   Genes: k141_30_48 or k141_38_22 or k141_38_23 or (k141_38_22 and k141_38_23)

7. Glutamate synthase (NADPH) (GLUSy), EC 1.4.1.13
   2-Oxoglutarate + L-Glutamine + H+ + NADPH => 2 L-Glutamate + NADP+  (cytosol)
   Genes: k141_30_48 or k141_38_22 or k141_38_23 or (k141_38_22 and k141_38_23) or (k141_38_23 and k141_44_14)

Genes: k141_21_11, k141_36_76, k141_64_19, k141_38_23, k141_44_14, k141_34_4, k141_38_22, k141_8_35, k141_8_36, k141_36_7, k141_36_8, k141_30_48, k141_32_11